Arginine and proline metabolism in Arcobacter faecis AF1078
Subsystem of EMBL GEMs Arcobacter faecis AF1078, a genome-scale metabolic model of Arcobacter faecis AF1078. It holds 23 reactions and 19 genes.
The model file names no subsystems; reactions are grouped by the subsystem or pathway that their identifiers have in BiGG, VMH, KEGG or MetaCyc, so a group may be only a fragment of its pathway.

- 4-Aminobutanoate + 2-Oxoglutarate => L-Glutamate + Succinic semialdehyde in the cytosol. 4-aminobutyrate transaminase (EC 2.6.1.19), no gene assigned.
- Acetyl-CoA + L-Glutamate => N-Acetyl-L-glutamate + Coenzyme A + H+ in the cytosol. N-acetylglutamate synthase (EC 2.3.1.1), encoded by WP_026806356.1 or WP_026806964.1.
- N-Acetyl-L-glutamate + ATP => N-Acetyl-L-glutamyl 5-phosphate + ADP in the cytosol. Acetylglutamate kinase (EC 2.7.2.8), encoded by WP_026806621.1.
- N-Acetyl-L-glutamate 5-semialdehyde + Nicotinamide adenine dinucleotide phosphate + Phosphate <=> N-Acetyl-L-glutamyl 5-phosphate + H+ + Nicotinamide adenine dinucleotide phosphate - reduced in the cytosol. N-acetyl-g-glutamyl-phosphate reductase (EC 1.2.1.38), encoded by WP_026805515.1.
- N2-Acetyl-L-ornithine + 2-Oxoglutarate <=> N-Acetyl-L-glutamate 5-semialdehyde + L-Glutamate in the cytosol. Acetylornithine transaminase (EC 2.6.1.11), encoded by WP_026805065.1 or WP_026805716.1.
- N-Acetyl-L-glutamate 5-semialdehyde + H2O => Acetate + L-Glutamate 5-semialdehyde in the cytosol. N-acetylornithine deacetylase, no gene assigned.
- L-Glutamate 5-semialdehyde => 1-Pyrroline-5-carboxylate + H+ + H2O in the cytosol. L-glutamate 5-semialdehyde dehydratase (spontaneous), spontaneous (no gene).
- 1-Pyrroline-5-carboxylate + 2 H+ + Nicotinamide adenine dinucleotide phosphate - reduced => Nicotinamide adenine dinucleotide phosphate + L-Proline in the cytosol. Pyrroline-5-carboxylate reductase (EC 1.5.1.2), encoded by WP_026806158.1.
- 1-Pyrroline-5-carboxylate + 2 H+ + Nicotinamide adenine dinucleotide - reduced => Nicotinamide adenine dinucleotide + L-Proline in the cytosol. Pyrroline-5-carboxylate reductase(nadh) (EC 1.5.99.8), encoded by WP_026806158.1.
- ATP + L-Glutamate => ADP + L-Glutamate 5-phosphate in the cytosol. Glutamate 5-kinase (EC 2.7.2.11), encoded by WP_026806199.1.
- L-Glutamate 5-phosphate + H+ + Nicotinamide adenine dinucleotide phosphate - reduced => L-Glutamate 5-semialdehyde + Nicotinamide adenine dinucleotide phosphate + Phosphate in the cytosol. Glutamate-5-semialdehyde dehydrogenase (EC 1.2.1.41), encoded by WP_026806280.1.
- H2O + Nicotinamide adenine dinucleotide + Succinic semialdehyde => 2 H+ + Nicotinamide adenine dinucleotide - reduced + Succinate in the cytosol. Succinate-semialdehyde dehydrogenase (NAD) (EC 1.2.1.24), encoded by WP_026806539.1.
- H2O + Nicotinamide adenine dinucleotide phosphate + Succinic semialdehyde => 2 H+ + Nicotinamide adenine dinucleotide phosphate - reduced + Succinate in the cytosol. Succinate-semialdehyde dehydrogenase (NADP) (EC 1.2.1.79), encoded by WP_026806539.1.
- 2 ATP + L-Glutamine + H2O + Bicarbonate => 2 ADP + Carbamoyl phosphate + L-Glutamate + 2 H+ + Phosphate in the cytosol. Carbamoyl-phosphate synthase (glutamine-hydrolysing) (EC 6.3.5.5), encoded by WP_026804955.1 and WP_026807015.1.
- Carbamoyl phosphate + Ornithine <=> L-Citrulline + H+ + Phosphate in the cytosol. Ornithine carbamoyltransferase (EC 2.1.3.3), encoded by WP_026805682.1.
- L-Aspartate + ATP + L-Citrulline => AMP + N(omega)-(L-Arginino)succinate + H+ + Diphosphate in the cytosol. Argininosuccinate synthase (EC 6.3.4.5), encoded by WP_026806015.1 or WP_026806979.1.
- N(omega)-(L-Arginino)succinate <=> L-Arginine + Fumarate in the cytosol. Argininosuccinate lyase (EC 4.3.2.1), encoded by WP_026805281.1.
- L-Arginine + H+ => Agmatine + CO2 in the cytosol. Arginine decarboxylase (EC 4.1.1.19), encoded by WP_026806946.1.
- Agmatine + H2O => Putrescine + Urea in the cytosol. Agmatinase (EC 3.5.3.11), encoded by WP_026805964.1.
- 2-Oxoglutarate + Putrescine => 4-Aminobutanal + L-Glutamate in the cytosol. Putrescine Transaminase (EC 2.6.1.82), no gene assigned.
- 2-Oxoglutarate + Ornithine => L-Glutamate + L-Glutamate 5-semialdehyde in the cytosol. Ornithine transaminase (EC 2.6.1.13), encoded by WP_026805065.1.
- Glutathionylspermidine + H2O => Reduced glutathione + Spermidine in the cytosol. Glutathionylspermidine amidase (EC 3.5.1.-, 3.5.1.78), encoded by WP_034216301.1.
- ATP + Reduced glutathione + Spermidine => ADP + Glutathionylspermidine + H+ + Phosphate in the cytosol. Glutathionylspermidine synthetase (EC 6.3.1.8, 6.3.1.9), encoded by WP_034216301.1.

Genes: WP_026806621.1, WP_026806356.1, WP_026806964.1, WP_026805065.1, WP_026805716.1, WP_026805964.1, WP_026805515.1, WP_026806946.1, WP_026805281.1, WP_026806015.1, WP_026806979.1, WP_026804955.1, WP_026807015.1, WP_026806280.1, WP_026806199.1, WP_034216301.1, WP_026805682.1, WP_026806158.1, WP_026806539.1